One subsystem of Bacteroides_massiliensis_B846dnLKV334 (opencobra/cobratoolbox), a genome-scale metabolic model of Phocaeicola massiliensis: 9 reactions and 10 genes.

1. 4-amino-5-hydroxymethyl-2-methylpyrimidine synthetase
   H2O + 5-amino-1-(5-phospho-D-ribosyl)imidazole -> phosphate + 4-Amino-5-hydroxymethyl-2-methylpyrimidine + glycolaldehyde + 0.5 O2  (cytosol)
   Genes: g.29559.CDS.1446

2. hydroxymethylpyrimidine kinase (ATP), EC 2.7.1.49
   ATP + 4-Amino-5-hydroxymethyl-2-methylpyrimidine -> H+ + ADP + 4-Amino-2-methyl-5-phosphomethylpyrimidine  (cytosol)
   Genes: 1121098.3.peg.723

3. phosphomethylpyrimidine kinase, EC 2.7.4.7
   ATP + 4-Amino-2-methyl-5-phosphomethylpyrimidine -> ADP + 2-Methyl-4-amino-5-hydroxymethylpyrimidine diphosphate  (cytosol)
   Genes: 1121098.3.peg.723

4. thiamine-phosphate diphosphorylase, EC 2.5.1.3
   H+ + 2-Methyl-4-amino-5-hydroxymethylpyrimidine diphosphate + 4-Methyl-5-(2-phosphoethyl)-thiazole -> Diphosphate + Thiamin monophosphate  (cytosol)
   Genes: 1121098.3.peg.1455 or 1121098.3.peg.1462

5. thiamine-phosphate kinase, EC 2.7.4.16
   ATP + Thiamin monophosphate -> ADP + Thiamine diphosphate  (cytosol)
   Genes: g.29559.CDS.3560

6. 4-amino-2-methyl-5-phosphomethylpyrimidine synthetase
   H2O + NAD+ + 5-amino-1-(5-phospho-D-ribosyl)imidazole -> 3 H+ + NADH + 4-Amino-2-methyl-5-phosphomethylpyrimidine + 2 Formate  (cytosol)
   Genes: 1121098.3.peg.1457

7. thiazole phosphate synthesis
   ATP + L-cysteine + 1-deoxy-D-xylulose 5-phosphate + L-tyrosine -> H2O + H+ + CO2 + AMP + Diphosphate + L-alanine + 4-Hydroxy-benzyl alcohol + 4-Methyl-5-(2-phosphoethyl)-thiazole  (cytosol)
   Genes: 1121098.3.peg.1456

8. Thiamin pyrophosphokinase (EC 2.7.6.2)
   ATP + Thiamin -> H+ + AMP + Thiamine diphosphate  (cytosol)
   Genes: g.29559.CDS.1377

9. thiaminase, EC 3.5.99.2
   H2O + Thiamin -> H+ + 4-Amino-5-hydroxymethyl-2-methylpyrimidine + 4-Methyl-5-(2-hydroxyethyl)-thiazole  (cytosol)
   Genes: g.29559.CDS.306 or g.29559.CDS.427

Subsystem: Thiamine metabolism